One subsystem of JB_bin_3_pep (JianfengLiu1/Biohydrogen_GEMs_iMeta), a genome-scale metabolic model of an organism or community that the file does not name: 3 reactions.
The model file names no subsystems; reactions are grouped by the subsystem or pathway that their identifiers have in BiGG, VMH, KEGG or MetaCyc, so a group may be only a fragment of its pathway.

1. Carboxymycobactin Fe loading reaction  spontaneous
   Carboxymycobactin T (R=8 carbon, final carbon is carboxyl group) + Iron (Fe3+) -> Iron(III) chelated carboxymycobactin T (R=8 carbon, final carbon is carboxyl group)  (extracellular space)
   Genes: none (spontaneous)

2. Ferripyoverdine complex formation  P putida KT2440 specific
   Iron (Fe3+) + Pyoverdine P putida specific <-> Ferrypyoverdine P putida KT2440 specific  (extracellular space)
   Genes: none (spontaneous)

3. Mycobactin Fe loading reaction  spontaneous
   Iron (Fe3+) + Mycobactin T -> Iron III chelated mycobactin T  (extracellular space)
   Genes: none (spontaneous)

Subsystem: Iron uptake and metabolism